SRR22360824_bin.17 (ParkinsonLab/Chicken_microbiome): UDP-N-acetylmuramoyl-pentapeptide biosynthesis I (meso-diaminopimelate containing)
Organism: an organism or community that the file does not name
10 reactions and 8 genes.

1. glutamate racemase (rxn00193_c0), EC 5.1.1.3
   L-Glutamate ⇌ D-Glutamate  (cytosol)
   Genes: k141_157086_14329_15081
   KEGG R00260; MetaNetX MNXR100288

2. UDP-N-acetylmuramoyl-L-alanine:D-glutamate ligase(ADP-forming) (rxn02008_c0), EC 6.3.2.9
   ATP + D-Glutamate + UDP-N-acetylmuramoyl-L-alanine → Phosphate + H+ + ADP + UDP-N-acetylmuramoyl-L-alanyl-D-glutamate  (cytosol)
   Genes: k141_212487_14359_13022
   KEGG R02783; MetaNetX MNXR105038

3. UDP-N-acetylmuramoyl-L-alanyl-D-glutamate:(L)-meso-2,6-diaminoheptanedioate gamma-ligase (ADP-forming) (rxn02011_c0), EC 6.3.2.13
   ATP + UDP-N-acetylmuramoyl-L-alanyl-D-glutamate + meso-2,6-Diaminopimelate → Phosphate + H+ + ADP + UDP-N-acetylmuramoyl-L-alanyl-D-gamma-glutamyl-meso-2-6-diaminopimelate  (cytosol)
   Genes: k141_27493_10153_11610
   KEGG R02788; MetaNetX MNXR107722

4. UDP-N-acetylmuramoyl-L-alanyl-D-glutamyl-meso-2,6-diaminoheptanedioate:D-alanyl-D-alanine ligase(ADP-forming) (rxn03164_c0), EC 6.3.2.10
   ATP + Ala-Ala + UDP-N-acetylmuramoyl-L-alanyl-D-gamma-glutamyl-meso-2-6-diaminopimelate → Phosphate + H+ + ADP + UDP-N-acetylmuramoyl-L-alanyl-D-glutamyl-6-carboxy-L-lysyl-D-alanyl- D-alanine  (cytosol)
   Genes: k141_134918_127266_125962
   KEGG R04617; MetaNetX MNXR109004

5. Phosphoenolpyruvate:UDP-N-acetyl-D-glucosamine 1-carboxyvinyl-transferase (rxn00461_c0), EC 2.5.1.7
   Phosphoenolpyruvate + UDP-N-acetylglucosamine → Phosphate + UDP-N-acetylglucosamine enolpyruvate  (cytosol)
   Genes: k141_134918_140008_141261
   KEGG R00660; MetaNetX MNXR105032

6. UDP-N-acetylmuramate:NADP+ oxidoreductase (rxn02284_c0), EC 1.3.1.98, 1.1.1.158
   H+ + NADH + UDP-N-acetylglucosamine enolpyruvate → NAD + UDP-MurNAc  (cytosol)
   Genes: k141_212487_24415_23564
   MetaNetX MNXR108012

7. UDP-N-acetylmuramate:L-alanine ligase (ADP-forming) (rxn02286_c0), EC 6.3.2.8
   ATP + UDP-MurNAc + L-Alanine → Phosphate + H+ + ADP + UDP-N-acetylmuramoyl-L-alanine  (cytosol)
   Genes: k141_42519_41409_40057
   MetaNetX MNXR105039

8. UDP-N-acetylmuramate:NADP+ oxidoreductase (rxn02285_c0), EC 1.3.1.98, 1.1.1.158
   H+ + NADPH + UDP-N-acetylglucosamine enolpyruvate → NADP + UDP-MurNAc  (cytosol)
   Genes: k141_212487_24415_23564
   MetaNetX MNXR105041

9. D-AlanineD-Alanine ligase (ADP-forming) (rxn00851_c0), EC 6.3.2.4
   ATP + 2 D-Alanine → Phosphate + H+ + ADP + Ala-Ala  (cytosol)
   Genes: k141_118127_21864_20869
   KEGG R01150; MetaNetX MNXR95678

10. UDP-N-acetylmuramoyl-L-alanyl-D-glutamyl-L-lysine:alanyl-D-alanine ligase (ADP-forming) (rxn03140_c0), EC 6.3.2.10
   ATP + Ala-Ala + UDP-N-acetylmuramoyl-L-alanyl-D-glutamyl-L-lysine → Phosphate + H+ + ADP + UDP-N-acetylmuramoyl-L-alanyl-D-glutamyl-L-lysyl-D-alanyl-D-alanine  (cytosol)
   Genes: k141_134918_127266_125962

Genes: k141_157086_14329_15081, k141_134918_140008_141261, k141_118127_21864_20869, k141_212487_14359_13022, k141_27493_10153_11610, k141_212487_24415_23564, k141_42519_41409_40057, k141_134918_127266_125962